Path2Models BMID000000141647: Reactions with no subsystem (part 1 of 3)
Organism: Wolbachia pipientis subsp. Culex pipiens (strain wPip)
317 reactions and 236 genes.

1. citrate hydroxymutase (MNXR30608_i), EC 4.2.1.3
   isocitrate(3-) <-> citrate  (intracellular)
   Genes: WPa_1089

2. citrate oxaloacetate-lyase (forming acetate from the pro-S carboxymethyl group of citrate) (MNXR1171_i), EC 4.1.3.6
   citrate <-> acetate + oxaloacetate  (intracellular)
   Genes: WPa_0983

3. MNXR62394_i, EC 1.2.5.1
   H2O + pyruvate + L-glutamine residue <-> CO(2) + an ubiquinol + acetate  (intracellular)
   Genes: MetaCyc_GHSW_1310_MONOMER

4. MNXR63984_i
   H(+) + an ubiquinol + (S)-1-pyrroline-5-carboxylate <-> L-proline + L-glutamine residue  (intracellular)
   Genes: MetaCyc_GHSW_1118_MONOMER

5. MNXR63912_i, EC 1.6.5.3, 1.6.5.9
   H(+) + NADH(2-) + L-glutamine residue <-> an ubiquinol + NAD(+)  (intracellular)
   Genes: MetaCyc_GHSW_596_MONOMER or MetaCyc_GHSW_639_MONOMER or MetaCyc_GHSW_864_MONOMER or MetaCyc_GHSW_869_MONOMER or MetaCyc_GHSW_870_MONOMER or MetaCyc_GHSW_871_MONOMER or MetaCyc_GHSW_1016_MONOMER or MetaCyc_GHSW_1017_MONOMER or MetaCyc_GHSW_1018_MONOMER or MetaCyc_GHSW_1019_MONOMER or MetaCyc_GHSW_1020_MONOMER or MetaCyc_GHSW_1029_MONOMER or MetaCyc_GHSW_1033_MONOMER or MetaCyc_GHSW_1044_MONOMER or MetaCyc_GHSW_1122_MONOMER or MetaCyc_GHSW_1124_MONOMER

6. MNXR62045_i, EC 1.6.5.3
   5 H(+) + NADH(2-) + L-glutamine residue <-> 4 H(+) + an ubiquinol + NAD(+)  (intracellular)
   Genes: MetaCyc_GHSW_596_MONOMER or MetaCyc_GHSW_639_MONOMER or MetaCyc_GHSW_864_MONOMER or MetaCyc_GHSW_869_MONOMER or MetaCyc_GHSW_870_MONOMER or MetaCyc_GHSW_871_MONOMER or MetaCyc_GHSW_1016_MONOMER or MetaCyc_GHSW_1017_MONOMER or MetaCyc_GHSW_1018_MONOMER or MetaCyc_GHSW_1019_MONOMER or MetaCyc_GHSW_1020_MONOMER or MetaCyc_GHSW_1029_MONOMER or MetaCyc_GHSW_1033_MONOMER or MetaCyc_GHSW_1044_MONOMER or MetaCyc_GHSW_1122_MONOMER or MetaCyc_GHSW_1124_MONOMER

7. MNXR63948_i, EC 1.3.5.2, 1.3.99.11
   (S)-dihydroorotate + L-glutamine residue <-> an ubiquinol + orotate  (intracellular)
   Genes: MetaCyc_GHSW_1111_MONOMER

8. MNXR64189_i, EC 1.3.5.1
   succinate(2-) + L-glutamine residue <-> an ubiquinol + fumarate(2-)  (intracellular)
   Genes: MetaCyc_GHSW_588_MONOMER or MetaCyc_GHSW_692_MONOMER or MetaCyc_GHSW_1095_MONOMER

9. MNXR61449_i, EC 1.10.2.2
   2 a reduced c-type cytochrome + L-glutamine residue <-> an ubiquinol + 2 ferricytochrome c  (intracellular)
   Genes: MetaCyc_GHSW_748_MONOMER or MetaCyc_GHSW_749_MONOMER or MetaCyc_GHSW_972_MONOMER

10. MNXR61976_i, EC 1.7.2.-
   H2O + 2 ferricytochrome c + hydroxylamine <-> 5 H(+) + nitrite + 2 a reduced c-type cytochrome  (intracellular)

11. MNXR61914_i, EC 1.9.3.1
   2 H2O + 4 ferricytochrome c <-> 4 a reduced c-type cytochrome + dioxygen  (intracellular)
   Genes: MetaCyc_GHSW_84_MONOMER or MetaCyc_GHSW_85_MONOMER or MetaCyc_GHSW_1175_MONOMER

12. MNXR63084_i
   a reduced c-type cytochrome + an oxidized cytochrome c554 <-> a reduced cytochrome c554 + ferricytochrome c  (intracellular)

13. MNXR22215_i
   2 Fe(2+) + 2 dioxygen <-> 2 Fe(3+) + 2 superoxide  (intracellular)

14. MNXR62621_i
   H(+) + Fe(2+) + hydrogen peroxide <-> Fe(3+) + H2O + hydroxyl  (intracellular)

15. MNXR62372_i
   H(+) + 8-oxo-dGTP <-> dGTP(3-) + hydroxyl  (intracellular)

16. MNXR62371_i
   H(+) + 8-oxo-GTP <-> GTP + hydroxyl  (intracellular)

17. MNXR24366_i
   H2O + dGTP(3-) + an oxidized flavodoxin <-> a reduced flavodoxin + GTP  (intracellular)

18. MNXR24363_i
   H2O + dCTP(3-) + an oxidized flavodoxin <-> a reduced flavodoxin + CTP(3-)  (intracellular)

19. MNXR24364_i
   H2O + an oxidized flavodoxin + dUTP(3-) <-> UTP (3-) + a reduced flavodoxin  (intracellular)

20. MNXR24365_i
   H2O + dATP + an oxidized flavodoxin <-> ATP + a reduced flavodoxin  (intracellular)

21. MNXR63932_i, EC 2.7.7.41
   H(+) + a 1,2-diacylglycerol-3-phosphate + CTP(3-) <-> diphosphate(3-) + a CDP-2,3,4-saturated-diacylglycerol  (intracellular)
   Genes: MetaCyc_GHSW_60_MONOMER

22. diphosphate phosphohydrolase (MNXR4373_i), EC 3.6.1.1
   H(+) + 2 phosphate <-> diphosphate(3-) + H2O  (intracellular)
   Genes: MetaCyc_GHSW_816_MONOMER

23. MNXR24126_i
   diphosphate(3-) + AMP + a tRNA 2-thiouridine34 + a [TusE sulfur carrier protein]-L-cysteine <-> a tRNA uridine34 + a [TusE sulfur carrier protein]-S-sulfanylcysteine + ATP  (intracellular)
   Genes: MetaCyc_GHSW_814_MONOMER

24. MNXR63196_i, EC 6.3.4.19
   2 H(+) + diphosphate(3-) + AMP + a [tRNAIle2]-2-lysidine34 <-> a [tRNAIle2]-cytidine34 + ATP + L-lysinium(1+)  (intracellular)
   Genes: MetaCyc_GHSW_810_MONOMER

25. MNXR62640_i, EC 2.5.1.3
   2 H(+) + 2-Methyl-4-amino-5-hydroxymethylpyrimidine diphosphate + 2-(2-carboxy-4-methylthiazol-5-yl)ethyl phosphate <-> diphosphate(3-) + CO(2) + thiamine(1+) monophosphate(2-)  (intracellular)

26. pyruvate:NAD+ 2-oxidoreductase (CoA-acetylating) (MNXR4132_i), EC 1.2.1.-, 1.2.1.51, 1.2.4.1, 1.8.1.4, 2.3.1.12
   CoA + pyruvate + NAD(+) <-> NADH(2-) + CO(2) + acetyl-CoA(4-)  (intracellular)
   Genes: WPa_0086 or WPa_0093 or WPa_0791 or WPa_0896 or WPa_1274 or MetaCyc_GHSW_1310_MONOMER

27. MNXR61851_i, EC 2.3.1.9
   CoA + acetoacetyl-CoA <-> 2 acetyl-CoA(4-)  (intracellular)

28. MNXR61852_i, EC 6.4.1.2
   H(+) + ADP + phosphate + malonyl-CoA <-> acetyl-CoA(4-) + ATP + bicarbonate  (intracellular)
   Genes: MetaCyc_GHSW_625_MONOMER or MetaCyc_GHSW_907_MONOMER

29. MNXR6776_i, EC 4.1.1.31
   oxaloacetate + phosphate <-> bicarbonate + phosphoenolpyruvate  (intracellular)

30. MNXR62080_i, EC 6.4.1.3
   H(+) + ADP + phosphate + (S)-methylmalonyl-CoA <-> ATP + bicarbonate + propanoyl-CoA  (intracellular)
   Genes: MetaCyc_GHSW_625_MONOMER or MetaCyc_GHSW_907_MONOMER

31. R07641 (MNXR1067_i), EC 6.3.4.16, 6.3.5.5
   2 H(+) + carbamoyl phosphate(2-) + 2 ADP + phosphate <-> NH4(+) + 2 ATP + bicarbonate  (intracellular)
   Genes: MetaCyc_GHSW_932_MONOMER or MetaCyc_GHSW_1195_MONOMER

32. MNXR20175_i, EC 6.3.4.14
   H(+) + a carboxylated-biotinylated [BCCP dimer] + ADP + phosphate <-> ATP + bicarbonate + a biotinylated [BCCP dimer]  (intracellular)

33. MNXR22800_i
   2 a biotinylated [BCCP monomer] <-> a biotinylated [BCCP dimer]  (intracellular)

34. MNXR63875_i, EC 6.4.1.2
   a biotinylated [BCCP dimer] + malonyl-CoA <-> a carboxylated-biotinylated [BCCP dimer] + acetyl-CoA(4-)  (intracellular)

35. MNXR62018_i, EC 4.1.1.9
   H(+) + malonyl-CoA <-> CO(2) + acetyl-CoA(4-)  (intracellular)
   Genes: MetaCyc_GHSW_498_MONOMER

36. MNXR24111_i, EC 2.3.1.12
   CoA + a [pyruvate dehydrogenase E2 protein] N6-S-acetyldihydrolipoyl-L-lysine <-> a [pyruvate dehydrogenase E2 protein] N6-dihydrolipoyl-L-lysine + acetyl-CoA(4-)  (intracellular)
   Genes: MetaCyc_GHSW_1310_MONOMER

37. MNXR24110_i, EC 1.8.1.4
   H(+) + NADH(2-) + a [pyruvate dehydrogenase E2 protein] N6-lipoyl-L-lysine <-> a [pyruvate dehydrogenase E2 protein] N6-dihydrolipoyl-L-lysine + NAD(+)  (intracellular)
   Genes: MetaCyc_GHSW_1310_MONOMER

38. 2-Oxoglutarate dehydrogenase complex (MNXR595_i), EC 1.2.1.52, 1.2.4.2, 1.8.1.4, 2.3.1.61
   CoA + 2-oxoglutarate + NAD(+) <-> NADH(2-) + CO(2) + succinyl-CoA(5-)  (intracellular)
   Genes: WPa_0062 or WPa_0093 or WPa_0520 or WPa_0896

39. 2-oxoglutarate:[dihydrolipoyllysine-residue succinyltransferase]-lipoyllysine 2-oxidoreductase (decarboxylating, acceptor-succinylating) (MNXR48458_i), EC 1.2.4.2
   2 H(+) + 2-oxoglutarate + Enzyme N6-(lipoyl)lysine <-> CO(2) + [Dihydrolipoyllysine-residue succinyltransferase] S-succinyldihydrolipoyllysine  (intracellular)
   Genes: WPa_0062 or WPa_0093 or WPa_0520 or WPa_0896

40. MNXR63219_i
   H(+) + a 2(R)-hydroperoxy fatty acid <-> CO(2) + H2O + fatty aldehyde  (intracellular)

41. R09094 (MNXR55423_i)
   H(+) + formate <-> CO(2) + H2  (intracellular)

42. MNXR61836_i, EC 2.3.1.37
   H(+) + glycine + succinyl-CoA <-> CoA + CO(2) + 5-aminolevulinate  (intracellular)
   Genes: MetaCyc_GHSW_792_MONOMER

43. MNXR64061_i, EC 6.4.1.3
   H(+) + 2-carboxyl-cerotoyl-CoA <-> hexacosanoyl-CoA + CO(2)  (intracellular)
   Genes: MetaCyc_GHSW_625_MONOMER or MetaCyc_GHSW_907_MONOMER

44. MNXR62031_i, EC 4.1.1.41
   H(+) + (S)-methylmalonyl-CoA <-> CO(2) + propanoyl-CoA  (intracellular)
   Genes: MetaCyc_GHSW_625_MONOMER or MetaCyc_GHSW_907_MONOMER

45. MNXR63861_i, EC 2.8.3.-
   propionate + succinyl-CoA <-> succinate(2-) + propanoyl-CoA  (intracellular)

46. MNXR63862_i, EC 4.1.1.41
   H(+) + (R)-methylmalonyl-CoA <-> CO(2) + propanoyl-CoA  (intracellular)
   Genes: MetaCyc_GHSW_625_MONOMER or MetaCyc_GHSW_907_MONOMER

47. MNXR3068_i, EC 1.1.1.286, 1.1.1.41
   D-threo-isocitrate(3-) + NAD(+) <-> NADH(2-) + CO(2) + 2-oxoglutarate  (intracellular)
   Genes: MetaCyc_GHSW_553_MONOMER

48. MNXR61625_i
   CoA + 2-oxoglutarate + NAD(+) <-> NADH(2-) + CO(2) + succinyl-CoA  (intracellular)
   Genes: MetaCyc_GHSW_524_MONOMER

49. MNXR64187_i, EC 6.2.1.5
   ADP + phosphate + succinyl-CoA <-> CoA + succinate(2-) + ATP  (intracellular)
   Genes: MetaCyc_GHSW_981_MONOMER or MetaCyc_GHSW_982_MONOMER

50. succinate:acceptor oxidoreductase (MNXR56677_i), EC 1.3.99.1
   AH2 + fumarate(2-) <-> succinate(2-) + an oxidized electron acceptor  (intracellular)
   Genes: WPa_0580 or WPa_0681 or WPa_1068 or WPa_1069

51. MNXR62055_i, EC 1.14.-.-
   H2O + 3-demethylubiquinol-8 + an oxidized electron acceptor <-> 5-methoxy-2-methyl-3-octaprenylhydroquinone + AH2 + dioxygen  (intracellular)
   Genes: MetaCyc_GHSW_53_MONOMER

52. MNXR36762_i, EC 2.1.1.201
   H(+) + 5-methoxy-2-methyl-3-octaprenylhydroquinone + S-adenosyl-L-homocysteine <-> S-adenosyl-L-methionine + 6-methoxy-2-octaprenylhydroquinone  (intracellular)

53. MNXR36761_i, EC 1.14.13.-
   H2O + NADP(+) + 6-methoxy-2-octaprenylhydroquinone <-> H(+) + 2-methoxy-6-(all-trans-octaprenyl)phenol + dioxygen + NADPH  (intracellular)
   Genes: MetaCyc_GHSW_53_MONOMER

54. ammonia monooxygenase (MNXR61178_i), EC 1.14.99.39
   H2O + hydroxylamine + an oxidized electron acceptor <-> NH4(+) + AH2 + dioxygen  (intracellular)

55. MNXR57578_i, EC 4.1.99.19
   2 H(+) + 2-iminoacetate + 5'-deoxyadenosine + L-methionine zwitterion + 4-methylphenol + an oxidized electron acceptor <-> S-adenosyl-L-methionine + AH2 + L-tyrosine zwitterion  (intracellular)

56. NADH:acceptor oxidoreductase (MNXR56309_i), EC 1.6.99.3, 1.6.99.5
   H(+) + NADH(2-) + an oxidized electron acceptor <-> AH2 + NAD(+)  (intracellular)
   Genes: MetaCyc_GHSW_596_MONOMER or MetaCyc_GHSW_639_MONOMER or MetaCyc_GHSW_869_MONOMER or MetaCyc_GHSW_870_MONOMER or MetaCyc_GHSW_871_MONOMER or MetaCyc_GHSW_1016_MONOMER or MetaCyc_GHSW_1017_MONOMER or MetaCyc_GHSW_1018_MONOMER or MetaCyc_GHSW_1019_MONOMER or MetaCyc_GHSW_1020_MONOMER or MetaCyc_GHSW_1029_MONOMER or MetaCyc_GHSW_1033_MONOMER or MetaCyc_GHSW_1122_MONOMER or MetaCyc_GHSW_1124_MONOMER

57. MNXR5767_i, EC 1.1.1.-, 1.1.1.41
   H(+) + NADH(2-) + oxalatosuccinate(3-) <-> D-threo-isocitrate(3-) + NAD(+)  (intracellular)
   Genes: MetaCyc_GHSW_553_MONOMER

58. MNXR5632_i, EC 1.1.1.-, 1.1.1.42
   H(+) + oxalatosuccinate(3-) + NADPH <-> D-threo-isocitrate(3-) + NADP(+)  (intracellular)
   Genes: MetaCyc_GHSW_553_MONOMER

59. MNXR444_i, EC 4.2.1.3
   H2O + cis-aconitate(3-) <-> D-threo-isocitrate(3-)  (intracellular)
   Genes: MetaCyc_GHSW_1117_MONOMER

60. RXN-14047
   citrate <-> D-threo-isocitrate(3-)  (intracellular)
   Genes: MetaCyc_GHSW_1117_MONOMER

61. MNXR3069_i, EC 1.1.1.42
   D-threo-isocitrate(3-) + NADP(+) <-> CO(2) + 2-oxoglutarate + NADPH  (intracellular)
   Genes: MetaCyc_GHSW_553_MONOMER

62. 2-oxoglutarate:oxygen oxidoreductase (decarboxylating, ethylene-forming) (MNXR9562_i), EC 1.13.12.19
   2 H(+) + 2-oxoglutarate + dioxygen <-> 3 CO(2) + H2O + ethene  (intracellular)

63. MNXR9564_i, EC 1.14.11.34
   H(+) + N(omega)-hydroxyarginine + CO(2) + succinate(2-) <-> 2-oxoglutarate + dioxygen + L-argininium(1+)  (intracellular)

64. MNXR19607_i, EC 1.2.4.2
   2 H(+) + a [2-oxoglutarate dehydrogenase E2 protein] N6-lipoyl-L-lysine + 2-oxoglutarate <-> a [2-oxoglutarate dehydrogenase E2 protein] N6-S-succinyldihydrolipoyl-L-lysine + CO(2)  (intracellular)
   Genes: MetaCyc_GHSW_524_MONOMER

65. MNXR63852_i, EC 2.3.1.61
   H(+) + a [2-oxoglutarate dehydrogenase E2 protein] N6-dihydrolipoyl-L-lysine + succinyl-CoA <-> CoA + a [2-oxoglutarate dehydrogenase E2 protein] N6-S-succinyldihydrolipoyl-L-lysine  (intracellular)
   Genes: MetaCyc_GHSW_524_MONOMER

66. MNXR24112_i, EC 1.2.4.1
   H(+) + pyruvate + a [pyruvate dehydrogenase E2 protein] N6-lipoyl-L-lysine <-> CO(2) + a [pyruvate dehydrogenase E2 protein] N6-S-acetyldihydrolipoyl-L-lysine  (intracellular)
   Genes: MetaCyc_GHSW_88_MONOMER or MetaCyc_GHSW_1310_MONOMER

67. MNXR62612_i
   Thiamine diphosphate + a [pyruvate dehydrogenase E2 protein] N6-S-acetyldihydrolipoyl-L-lysine <-> a [pyruvate dehydrogenase E2 protein] N6-lipoyl-L-lysine + 2-Hydroxyethyl-ThPP  (intracellular)
   Genes: MetaCyc_GHSW_88_MONOMER or MetaCyc_GHSW_1310_MONOMER

68. MNXR36837_i, EC 2.3.1.41
   CO(2) + a 3-oxoacyl-[acp] + holo-[acyl-carrier protein] <-> a 2,3,4-saturated fatty acyl-[acp] + a malonyl-[acp]  (intracellular)
   Genes: MetaCyc_GHSW_773_MONOMER or MetaCyc_GHSW_1051_MONOMER

69. MNXR63931_i, EC 2.3.1.51
   a 1,2-diacylglycerol-3-phosphate + holo-[acyl-carrier protein] <-> 1-acyl-sn-glycerol 3-phosphate + a 2,3,4-saturated fatty acyl-[acp]  (intracellular)

70. acyl-ACP:sn-glycerol-3-phosphate 1-O-acyltransferase (MNXR61130_i), EC 2.3.1.15
   sn-glycerol 3-phosphate(2-) + acyl-[acyl-carrier protein] <-> 1-acyl-sn-glycerol 3-phosphate + holo-[acyl-carrier protein]  (intracellular)
   Genes: MetaCyc_GHSW_1052_MONOMER

71. acyl-ACP:1-acyl-sn-glycerol-3-phosphate 2-O-acyltransferase (MNXR61131_i), EC 2.3.1.51
   a 1,2-diacylglycerol-3-phosphate + holo-[acyl-carrier protein] <-> 1-acyl-sn-glycerol 3-phosphate + acyl-[acyl-carrier protein]  (intracellular)
   Genes: MetaCyc_GHSW_1004_MONOMER

72. MNXR47463_i, EC 2.3.1.41
   CO(2) + an acetoacetyl-[acp] + holo-[acyl-carrier protein] <-> acetyl-[acyl-carrier protein] + a malonyl-[acp]  (intracellular)
   Genes: MetaCyc_GHSW_773_MONOMER or MetaCyc_GHSW_1051_MONOMER

73. MNXR24531_i, EC 2.3.1.41
   CoA + CO(2) + a 3-oxo-behenoyl-[acp] <-> icosanoyl-CoA(4-) + a malonyl-[acp]  (intracellular)
   Genes: MetaCyc_GHSW_1051_MONOMER

74. MNXR37885_i, EC 2.3.1.41
   CO(2) + a 3-oxo-palmitoyl-[acp] + holo-[acyl-carrier protein] <-> a myristoyl-[acp] + a malonyl-[acp]  (intracellular)

75. MNXR23953_i, EC 1.3.1.9
   H(+) + NADH(2-) + a trans tetradec-2-enoyl-[acp] <-> a myristoyl-[acp] + NAD(+)  (intracellular)

76. MNXR20330_i, EC 1.3.1.9
   H(+) + NADH(2-) + a trans-2-enoyl-[acyl-carrier protein] <-> a 2,3,4-saturated fatty acyl-[acp] + NAD(+)  (intracellular)

77. MNXR20331_i, EC 1.3.1.10
   H(+) + a trans-2-enoyl-[acyl-carrier protein] + NADPH <-> NADP(+) + a 2,3,4-saturated fatty acyl-[acp]  (intracellular)

78. NADPH2:quinone oxidoreductase (MNXR35716_i), EC 1.6.5.5
   a quinone + NADPH <-> NADP(+) + semiquinone  (intracellular)
   Genes: MetaCyc_GHSW_833_MONOMER

79. NADPH:quinone oxidoreductase (MNXR60400_i), EC 1.6.5.10, 1.6.5.2
   H(+) + a quinone + NADPH <-> a quinol + NADP(+)  (intracellular)
   Genes: MetaCyc_GHSW_833_MONOMER

80. MNXR37177_i, EC 1.1.5.4
   a quinone + (S)-malate <-> a quinol + oxaloacetate  (intracellular)
   Genes: MetaCyc_GHSW_872_MONOMER

81. MNXR52452_i, EC 1.1.5.4
   a menaquinol + oxaloacetate <-> a menaquinone + (S)-malate  (intracellular)

82. MNXR63934_i, EC 1.3.5.3
   protoporphyrinogen(2-) + 3 a menaquinone <-> 3 a menaquinol + Protoporphyrin  (intracellular)

83. MNXR52112_i, EC 1.3.5.4
   succinate(2-) + a menaquinone <-> a menaquinol + fumarate(2-)  (intracellular)

84. RXN-14014
   (4S)-4-hydroxy-2,3,4,5-tetrahydro-(2S)-dipicolinate + NADPH + H(+) <-> (S)-2,3,4,5-tetrahydrodipicolinate(2-) + NADP(+) + H2O  (intracellular)
   Genes: MetaCyc_GHSW_109_MONOMER

85. MNXR62989_i, EC 1.1.1.100
   H(+) + NADPH + 3-oxo-docosapentaenoyl-CoA <-> NADP(+) + 3-hydroxy-docosapentaenoyl-CoA  (intracellular)
   Genes: MetaCyc_GHSW_1232_MONOMER

86. RXN-14050
   1-pyrroline-3-hydroxy-5-carboxylate + NADP(+) + 2 H2O <-> NADPH + H(+) + 4-hydroxy-L-glutamate: C5H8NO5  (intracellular)
   Genes: MetaCyc_GHSW_1118_MONOMER

87. MNXR20967_i, EC 1.3.1.10
   H(+) + a trans-Δ3-cis-Δ7-tetradecenoyl-[acp] + NADPH <-> a cis-Δ7-tetradecenoyl-[acp] + NADP(+)  (intracellular)

88. MNXR37316_i, EC 2.3.1.41
   a 3-oxo-cis-Δ9-hexadecenoyl-[acp] + CO(2) + holo-[acyl-carrier protein] <-> a cis-Δ7-tetradecenoyl-[acp] + a malonyl-[acp]  (intracellular)

89. MNXR37884_i, EC 2.3.1.41
   CO(2) + a 3-oxo-myristoyl-[acp] + holo-[acyl-carrier protein] <-> a dodecanoyl-[acp] + a malonyl-[acp]  (intracellular)

90. MNXR37883_i, EC 2.3.1.41
   CO(2) + a 3-oxo-dodecanoyl-[acp] + holo-[acyl-carrier protein] <-> a decanoyl-[acp] + a malonyl-[acp]  (intracellular)

91. MNXR23951_i, EC 1.3.1.9
   H(+) + NADH(2-) + a trans-Δ2-decenoyl-[acp] <-> a decanoyl-[acp] + NAD(+)  (intracellular)

92. MNXR23954_i, EC 1.3.1.9
   H(+) + NADH(2-) + a trans hexadecenoyl-[acp] <-> a palmitoyl-[acp] + NAD(+)  (intracellular)

93. MNXR38007_i, EC 2.3.1.51
   1-palmitoyl-sn-glycerol 3-phosphate + a palmitoyl-[acp] <-> dipalmitoyl phosphatidate + holo-[acyl-carrier protein]  (intracellular)

94. MNXR37887_i, EC 3.1.2.14
   H2O + a palmitoyl-[acp] <-> H(+) + palmitate + holo-[acyl-carrier protein]  (intracellular)

95. MNXR37882_i, EC 2.3.1.41
   CO(2) + a 3-oxo-decanoyl-[acp] + holo-[acyl-carrier protein] <-> an octanoyl-[acp] + a malonyl-[acp]  (intracellular)

96. MNXR23950_i, EC 1.3.1.9
   H(+) + NADH(2-) + a trans oct-2-enoyl-[acp] <-> an octanoyl-[acp] + NAD(+)  (intracellular)

97. MNXR63989_i, EC 2.3.1.181
   an octanoyl-[acp] + lipoylprotein <-> a [lipoyl-carrier protein] N6-octanoyl-L-lysine + holo-[acyl-carrier protein]  (intracellular)
   Genes: MetaCyc_GHSW_659_MONOMER

98. MNXR63877_i
   ATP + octanoate + lipoylprotein <-> diphosphate(3-) + AMP + a [lipoyl-carrier protein] N6-octanoyl-L-lysine  (intracellular)

99. MNXR63990_i, EC 2.8.1.8
   2 5'-deoxyadenosine + 2 L-methionine zwitterion + a [lipoyl-carrier protein] N6-lipoyl-L-lysine <-> 2 S-adenosyl-L-methionine + a [lipoyl-carrier protein] N6-octanoyl-L-lysine + 2 hydrogen sulfide  (intracellular)
   Genes: MetaCyc_GHSW_239_MONOMER

100. MNXR57541_i, EC 2.1.1.221
   H(+) + S-adenosyl-L-homocysteine + N1-methylguanine9 in tRNA <-> guanine9 in tRNA + S-adenosyl-L-methionine  (intracellular)
   Genes: MetaCyc_GHSW_893_MONOMER

101. MNXR57540_i, EC 2.1.1.228
   H(+) + S-adenosyl-L-homocysteine + N1-methylguanine37 in tRNA <-> guanine37 in tRNA + S-adenosyl-L-methionine  (intracellular)
   Genes: MetaCyc_GHSW_893_MONOMER

102. MNXR24116_i
   H(+) + S-adenosyl-L-homocysteine + a [protein]-N5-methyl-L-glutamine <-> S-adenosyl-L-methionine + a [protein]-L-glutamine  (intracellular)
   Genes: MetaCyc_GHSW_572_MONOMER

103. MNXR1632_i, EC 2.1.1.64
   H(+) + S-adenosyl-L-homocysteine + ubiquinol-8 <-> S-adenosyl-L-methionine + 3-demethylubiquinol-8  (intracellular)
   Genes: MetaCyc_GHSW_185_MONOMER

104. MNXR24845_i, EC 2.1.1.33
   S-adenosyl-L-homocysteine + N7-methylguanine46 in tRNA <-> guanine46 in tRNA + S-adenosyl-L-methionine  (intracellular)
   Genes: MetaCyc_GHSW_1069_MONOMER

105. MNXR49860_i, EC 2.8.1.-
   H(+) + S-adenosyl-L-homocysteine + 5'-deoxyadenosine + L-methionine zwitterion + an unsulfurated sulfur acceptor + 2-methylthio-N-6-isopentyl adenosine-37 tRNA <-> 2 S-adenosyl-L-methionine + N-6-isopentyl adenosine-37 tRNA + S-sulfanyl-[acceptor]  (intracellular)
   Genes: MetaCyc_GHSW_637_MONOMER or MetaCyc_GHSW_1096_MONOMER

106. MNXR49618_i
   an L-cysteine desulfurase + S-sulfanyl-[acceptor] <-> an [L-cysteine desulfurase]-S-sulfanyl-L-cysteine + a sulfur acceptor  (intracellular)
   Genes: MetaCyc_GHSW_1041_MONOMER

107. MNXR24160_i, EC 2.8.1.7
   L-cysteine zwitterion + an L-cysteine desulfurase <-> L-alanine zwitterion + an [L-cysteine desulfurase]-S-sulfanyl-L-cysteine  (intracellular)
   Genes: MetaCyc_GHSW_1041_MONOMER

108. MNXR62633_i, EC 2.8.1.7
   H(+) + L-cysteine zwitterion + a sulfur acceptor <-> L-alanine zwitterion + S-sulfanyl-[acceptor]  (intracellular)
   Genes: MetaCyc_GHSW_1041_MONOMER

109. MNXR49832_i, EC 2.8.1.7
   L-cysteine zwitterion + a [ThiI sulfur-carrier protein]-L-cysteine <-> a [ThiI sulfur-carrier protein]-S-sulfanylcysteine + L-alanine zwitterion  (intracellular)
   Genes: MetaCyc_GHSW_1041_MONOMER

110. MNXR24016_i
   a ThiI sulfur-carrier protein + AMP + a thiocarboxy-adenylated-[ThiS-Protein] <-> a [ThiI sulfur-carrier protein]-S-sulfanylcysteine + a carboxy-adenylated-[ThiS sulfur-carrier protein]  (intracellular)